Ac/N-end rule pathway in Pseudomonas mandelii
Subsystem of Pseudomonas_mandelii (AuReMe/HoloInteract), a genome-scale metabolic model of Pseudomonas mandelii. It holds 6 reactions and 1 gene.

1. type I methionyl aminopeptidase
   an N-terminal-L-methionyl-L-alanyl-[protein] + H2O -> an N-terminal L-alanyl-[protein] + L-methionine  (cytosol)
   Genes: K3369_RS06840

2. type I methionyl aminopeptidase
   an N-terminal-L-methionyl-L-cysteinyl-[protein] + H2O -> an N-terminal L-cysteinyl-[protein] + L-methionine  (cytosol)
   Genes: K3369_RS06840

3. type I methionyl aminopeptidase
   an N-terminal-L-methionyl-glycyl-[protein] + H2O -> an N-terminal glycyl-[protein] + L-methionine  (cytosol)
   Genes: K3369_RS06840

4. type I methionyl aminopeptidase
   an N-terminal-L-methionyl-L-seryl-[protein] + H2O -> an N-terminal L-seryl-[protein] + L-methionine  (cytosol)
   Genes: K3369_RS06840

5. type I methionyl aminopeptidase
   an N-terminal-L-methionyl-L-threonyl-[protein] + H2O -> an N-terminal L-threonyl-[protein] + L-methionine  (cytosol)
   Genes: K3369_RS06840

6. type I methionyl aminopeptidase
   an N-terminal-L-methionyl-L-valyl-[protein] + H2O -> an N-terminal L-valyl-[protein] + L-methionine  (cytosol)
   Genes: K3369_RS06840